A KEGG organism pathway
Organism: Tropheryma whipplei TW08/27 (Prokaryotes > Bacteria > Actinomycetota > Tropheryma)
The steps and any description are KEGG's general ones. This genome's genes are matched to them by orthology.

## Reactions
* Malonyl-[acp] methyl ester => 3-Ketoglutaryl-[acp] methyl ester. Malonyl-[acp] methyl ester + Malonyl-[acyl-carrier protein] <=> 3-Ketoglutaryl-[acp] methyl ester + CO2 + Acyl-carrier protein (R10115, EC 2.3.1.179). Catalysed by 3-oxoacyl-[acyl-carrier-protein] synthase II: fabF (TW519).
* 3-Ketoglutaryl-[acp] methyl ester => 3-Hydroxyglutaryl-[acp] methyl ester. 3-Ketoglutaryl-[acp] methyl ester + NADPH + H+ <=> 3-Hydroxyglutaryl-[acp] methyl ester + NADP+ (R10116, EC 1.1.1.100). Catalysed by 3-oxoacyl-[acyl-carrier protein] reductase: fabG (TW459).
* Glutaryl-[acp] methyl ester => 3-Ketopimeloyl-[acp] methyl ester. Glutaryl-[acp] methyl ester + Malonyl-[acyl-carrier protein] <=> 3-Ketopimeloyl-[acp] methyl ester + CO2 + Acyl-carrier protein (R10119, EC 2.3.1.179). Catalysed by 3-oxoacyl-[acyl-carrier-protein] synthase II: fabF.
* 3-Ketopimeloyl-[acp] methyl ester => 3-Hydroxypimeloyl-[acp] methyl ester. 3-Ketopimeloyl-[acp] methyl ester + NADPH + H+ <=> 3-Hydroxypimeloyl-[acp] methyl ester + NADP+ (R10120, EC 1.1.1.100). Catalysed by 3-oxoacyl-[acyl-carrier protein] reductase: fabG.
* Biotin => Biotinyl-5'-AMP. ATP + Biotin <=> Diphosphate + Biotinyl-5'-AMP (R01074, EC 6.3.4.15). Catalysed by BirA family transcriptional regulator, biotin operon repressor / biotin---[acetyl-CoA-carboxylase] ligase: TW026.
* Biotinyl-5'-AMP => Holo-[carboxylase]. Biotinyl-5'-AMP + Apo-[carboxylase] <=> AMP + Holo-[carboxylase] (R05145, EC 6.3.4.15). Catalysed by BirA family transcriptional regulator, biotin operon repressor / biotin---[acetyl-CoA-carboxylase] ligase: TW026.

Name of this pathway: Biotin metabolism - Tropheryma whipplei TW08/27
KEGG pathway tws00780
Class: Metabolism > Metabolism of cofactors and vitamins
